N-glycan degradation in Campylobacter jejuni subsp jejuni 140 16
Subsystem of AGORA2 Campylobacter jejuni subsp jejuni 140 16, a genome-scale metabolic model of Campylobacter jejuni subsp jejuni 140 16, version 2.01. It holds 4 reactions and 4 genes.

- N4-(Acetyl-Beta-D-Glucosaminyl)Asparagine + H2O ⇌ N-acetyl-D-glucosamine + L-asparagine in the cytosol. 1-beta-Aspartyl-N-acetyl-D-glucosaminylamine L-asparaginohydrolase, encoded by WP_002869082.1.
- CMP-N-acetyl-beta-neuraminate(2-) + alpha-N-acetylneuraminosyl-(2->3)-beta-D-galactosyl-(1->4)-beta-D-glucosylceramide(1-) ⇌ CMP + GD3 + H+ in the cytosol. CMP-N-acetylneuraminate:alpha-N-acetylneuraminyl-2,3-beta-D-galactoside alpha-2,8-N-acetylneuraminyltransferase, encoded by CJE4_RS03015.
- alpha-N-Acetylneuraminyl-2,3-beta-D-galactosyl-R + CMP-N-acetyl-beta-neuraminate(2-) ⇌ alpha-N-Acetylneuraminyl-2,8-alpha-N-acetylneuraminyl-2,3-beta-D- galactosyl-R + CMP + H+ in the cytosol. CMP-N-acetylneuraminate:alpha-N-acetylneuraminyl-2,3-beta-D-galactoside alpha-2,8-N-acetylneuraminyltransferase, encoded by CJE4_RS03015.
- D-Galactosyl-1,4-beta-D-glucosyl-R + UDP-D-galactose(2-) ⇌ D-Galactosyl-1,3-beta-D-galactosyl-1,4-beta-D-glucosyl-R + H+ + UDP in the cytosol. UDP-alpha-D-galactose:D-galactosyl-(1->4)-beta-D-glucosyl-R 3-beta-galactosyltransferase, encoded by CJE4_RS01250 or WP_002920491.1.

Genes: WP_002869082.1, CJE4_RS03015, CJE4_RS01250, WP_002920491.1